A KEGG organism pathway
Organism: Salmonella enterica subsp. enterica serovar Typhi CT18 (Prokaryotes > Bacteria > Enterobacteria > Salmonella)
Derived from the reference map by orthology, which does not show that the pathway is active here.

Reactions
* Succinate + Quinone => Fumarate + Hydroquinone. Quinone + Succinate <=> Hydroquinone + Fumarate (R02164, EC 1.3.5.1). Catalysed by succinate dehydrogenase flavoprotein subunit: sdhA (STY0777); succinate dehydrogenase iron-sulfur subunit: sdhB (STY0778); succinate dehydrogenase cytochrome b subunit: sdhC (STY0775); succinate dehydrogenase membrane anchor subunit: sdhD (STY0776); succinate dehydrogenase flavoprotein subunit: frdA (STY4703); succinate dehydrogenase iron-sulfur subunit: frdB (STY4702); succinate dehydrogenase subunit C: frdC (STY4701); succinate dehydrogenase subunit D: frdD (STY4700).
* Ubiquinone + NADH + H+ => Ubiquinol + NAD+. Ubiquinone + NADH + H+ + 4 H+ <=> Ubiquinol + NAD+ + 4 H+ (R11945, EC 7.1.1.2). Catalysed by NADH-quinone oxidoreductase subunit A: nuoA (STY2558); NADH-quinone oxidoreductase subunit B: nuoB (STY2557); NADH-quinone oxidoreductase subunit E: nuoE (STY2555); NADH-quinone oxidoreductase subunit F: nuoF (STY2554); NADH-quinone oxidoreductase subunit G: nuoG (STY2553); NADH-quinone oxidoreductase subunit H: nuoH (STY2552); NADH-quinone oxidoreductase subunit I: nuoI (STY2551); NADH-quinone oxidoreductase subunit J: nuoJ (STY2550); NADH-quinone oxidoreductase subunit K: nuoK (STY2549); NADH-quinone oxidoreductase subunit L: nuoL (STY2548); NADH-quinone oxidoreductase subunit M: nuoM (STY2547); NADH-quinone oxidoreductase subunit N: nuoN (STY2546); NADH-quinone oxidoreductase subunit C/D: nuoC (STY2556).

Other genes on the map
* STY0392: terminal oxidase subunit I [K00425; EC 7.1.1.7]
* STY0393: terminal oxidase subunit II [K00426; EC 7.1.1.7]
* cyoE (STY0481): cytochrome o ubiquinol oxidase C subunit [K02257; EC 2.5.1.141]
* cyoD (STY0482): cytochrome o ubiquinol oxidase C subunit [K02300]
* cyoC (STY0483): cytochrome o ubiquinol oxidase subunit III [K02299]
* cyoB (STY0484): cytochrome o ubiquinol oxidase subunit I [K02298; EC 7.1.1.3]
* cyoA (STY0485): cytochrome o ubiquinol oxidase subunit II [K02297; EC 7.1.1.3]
* cydA (STY0786): cytochrome d ubiquinol oxidase subunit I [K00425; EC 7.1.1.7]
* cydB (STY0787): cytochrome d ubiquinol oxidase subunit II [K00426; EC 7.1.1.7]
* STY0788: hypothetical protein [K00424; EC 7.1.1.7]
* ndh (STY1251): NADH dehydrogenase [K03885; EC 1.6.5.9]
* appC (STY1919): cytochrome bd-II oxidase subunit I [K00425; EC 7.1.1.7]
* appB (STY1921): cytochrome oxidase subunit II [K00426; EC 7.1.1.7]
* ppk (STY2742): polyphosphate kinase [K00937; EC 2.7.4.1]
* atpB (STY3907): ATP synthase subunit A [K02108]
* atpE (STY3908): ATP synthase subunit C [K02110]
* atpF (STY3909): ATP synthase subunit B [K02109]
* atpH (STY3910): ATP synthase subunit delta [K02113]
* atpA (STY3911): ATP synthase subunit alpha [K02111; EC 7.1.2.2, 7.2.2.1]
* atpG (STY3912): ATP synthase subunit gamma [K02115]
* atpD (STY3913): ATP synthase subunit beta [K02112; EC 7.1.2.2, 7.2.2.1]
* atpC (STY3914): ATP synthase subunit epsilon [K02114]
* ppa (STY4773): inorganic pyrophosphatase [K01507; EC 3.6.1.1]

Compounds on the reference map, across all species
H2O; ATP; NAD+; NADH; Oxygen; ADP; Orthophosphate; Diphosphate; Succinate; H+; Fumarate; Triphosphate

Name of this pathway: Oxidative phosphorylation - Salmonella enterica subsp. enterica serovar Typhi CT18
KEGG pathway sty00190
Class: Metabolism > Energy metabolism

Modules complete in this genome
* Fumarate reductase, prokaryotes (M00150)
* Cytochrome bd ubiquinol oxidase (M00153)
* NADH:quinone oxidoreductase, prokaryotes (M00144)
* Succinate dehydrogenase, prokaryotes (M00149)
* Cytochrome o ubiquinol oxidase (M00417)
* F-type ATPase, prokaryotes and chloroplasts (M00157)
